Valine, leucine and isoleucine biosynthesis - Mucilaginibacter sp. PAMC 26640
KEGG pathway mup00290
Organism: Mucilaginibacter sp. PAMC 26640 (Prokaryotes > Bacteria > Bacteroidota > Mucilaginibacter)
Derived from the reference map by orthology, which does not show that the pathway is active here.
Class: Metabolism > Amino acid metabolism

## Valine/isoleucine biosynthesis, pyruvate => valine / 2-oxobutanoate => isoleucine (module M00019, complete in this genome)
1. Pyruvate => (S)-2-Acetolactate. (S)-2-Acetolactate + CO2 <=> 2 Pyruvate (R00226, EC 2.2.1.6). Catalysed by acetolactate synthase I/II/III large subunit: A0256_10330, A0256_16625; acetolactate synthase I/III small subunit: A0256_10325.
2. (S)-2-Acetolactate <=> 3-Hydroxy-3-methyl-2-oxobutanoic acid (R05071, EC 1.1.1.86). Catalysed by ketol-acid reductoisomerase: A0256_10315.
3. 3-Hydroxy-3-methyl-2-oxobutanoic acid <=> (R)-2,3-Dihydroxy-3-methylbutanoate. (R)-2,3-Dihydroxy-3-methylbutanoate + NADP+ <=> 3-Hydroxy-3-methyl-2-oxobutanoic acid + NADPH + H+ (R04440, EC 1.1.1.86). Catalysed by ketol-acid reductoisomerase: A0256_10315.
- Alternative to steps 2-3: (S)-2-Acetolactate => (R)-2,3-Dihydroxy-3-methylbutanoate. (R)-2,3-Dihydroxy-3-methylbutanoate + NADP+ <=> (S)-2-Acetolactate + NADPH + H+ (R04439, EC 1.1.1.86). Catalysed by ketol-acid reductoisomerase: A0256_10315.
4. (R)-2,3-Dihydroxy-3-methylbutanoate => 3-Methyl-2-oxobutanoic acid. (R)-2,3-Dihydroxy-3-methylbutanoate <=> 3-Methyl-2-oxobutanoic acid + H2O (R04441, EC 4.2.1.9). Catalysed by dihydroxy-acid dehydratase: A0256_10335.
5. 3-Methyl-2-oxobutanoic acid => L-Valine. L-Valine + 2-Oxoglutarate <=> 3-Methyl-2-oxobutanoic acid + L-Glutamate (R01214, EC 2.6.1.42). Catalysed by branched-chain amino acid aminotransferase: A0256_08130, A0256_21595.
6. New starting compound: 2-Oxobutanoate => (S)-2-Aceto-2-hydroxybutanoate. Pyruvate + 2-Oxobutanoate <=> (S)-2-Aceto-2-hydroxybutanoate + CO2 (R08648, EC 2.2.1.6). Catalysed by acetolactate synthase I/II/III large subunit: A0256_10330, A0256_16625; acetolactate synthase I/III small subunit: A0256_10325.
7. (S)-2-Aceto-2-hydroxybutanoate <=> (R)-3-Hydroxy-3-methyl-2-oxopentanoate (R05069, EC 1.1.1.86). Catalysed by ketol-acid reductoisomerase: A0256_10315.
8. (R)-3-Hydroxy-3-methyl-2-oxopentanoate <=> (R)-2,3-Dihydroxy-3-methylpentanoate. (R)-2,3-Dihydroxy-3-methylpentanoate + NADP+ <=> (R)-3-Hydroxy-3-methyl-2-oxopentanoate + NADPH + H+ (R05068, EC 1.1.1.86). Catalysed by ketol-acid reductoisomerase: A0256_10315.
9. (R)-2,3-Dihydroxy-3-methylpentanoate => (S)-3-Methyl-2-oxopentanoic acid. (R)-2,3-Dihydroxy-3-methylpentanoate <=> (S)-3-Methyl-2-oxopentanoic acid + H2O (R05070, EC 4.2.1.9). Catalysed by dihydroxy-acid dehydratase: A0256_10335.
10. (S)-3-Methyl-2-oxopentanoic acid => L-Isoleucine. L-Isoleucine + 2-Oxoglutarate <=> (S)-3-Methyl-2-oxopentanoic acid + L-Glutamate (R02199, EC 2.6.1.42). Catalysed by branched-chain amino acid aminotransferase: A0256_08130, A0256_21595.

## Isoleucine biosynthesis, pyruvate => 2-oxobutanoate (module M00535, partly present)
1. Pyruvate => (R)-2-Methylmalate. Reaction R07399. No gene is listed for this step.
2. (R)-2-Methylmalate => 2-Methylmaleate. (R)-2-Methylmalate <=> 2-Methylmaleate + H2O (R03896, EC 4.2.1.35). Catalysed by 3-isopropylmalate/(R)-2-methylmalate dehydratase large subunit: A0256_10310; 3-isopropylmalate/(R)-2-methylmalate dehydratase small subunit: A0256_10305.
3. 2-Methylmaleate => D-erythro-3-Methylmalate. 2-Methylmaleate + H2O <=> D-erythro-3-Methylmalate (R03898, EC 4.2.1.35). Catalysed by 3-isopropylmalate/(R)-2-methylmalate dehydratase large subunit: A0256_10310; 3-isopropylmalate/(R)-2-methylmalate dehydratase small subunit: A0256_10305.
4. D-erythro-3-Methylmalate => 2-Oxobutanoate. 2-Oxobutanoate + CO2 + NADH + H+ <=> D-erythro-3-Methylmalate + NAD+ (R00994, EC 1.1.1.85). Catalysed by 3-isopropylmalate dehydrogenase: A0256_10295.

## Leucine biosynthesis, 2-oxoisovalerate => 2-oxoisocaproate (module M00432, partly present)
1. 3-Methyl-2-oxobutanoic acid + Acetyl-CoA => alpha-Isopropylmalate. Reaction R01213. No gene is listed for this step.
2. alpha-Isopropylmalate <=> (2R,3S)-3-Isopropylmalate. alpha-Isopropylmalate <=> 2-Isopropylmaleate + H2O (R03968, EC 4.2.1.33). Catalysed by 3-isopropylmalate/(R)-2-methylmalate dehydratase large subunit: A0256_10310; 3-isopropylmalate/(R)-2-methylmalate dehydratase small subunit: A0256_10305. Then: (2R,3S)-3-Isopropylmalate <=> 2-Isopropylmaleate + H2O (R04001, EC 4.2.1.33). Catalysed by 3-isopropylmalate/(R)-2-methylmalate dehydratase large subunit: A0256_10310; 3-isopropylmalate/(R)-2-methylmalate dehydratase small subunit: A0256_10305.
3. (2R,3S)-3-Isopropylmalate => 4-Methyl-2-oxopentanoate. (2R,3S)-3-Isopropylmalate + NAD+ <=> (2S)-2-Isopropyl-3-oxosuccinate + NADH + H+ (R04426, EC 1.1.1.85). Catalysed by 3-isopropylmalate dehydrogenase: A0256_10295. Then: 4-Methyl-2-oxopentanoate + CO2 <=> (2S)-2-Isopropyl-3-oxosuccinate (R01652). Non-enzymatic.

## Further reactions
- L-Threonine => 2-Oxobutanoate. L-Threonine <=> 2-Oxobutanoate + Ammonia (R00996, EC 4.3.1.19). Catalysed by threonine dehydratase: A0256_10280.
- 3-Methyl-2-oxobutanoic acid => L-Valine. L-Valine + H2O + NAD+ <=> 3-Methyl-2-oxobutanoic acid + Ammonia + NADH + H+ (R01434, EC 1.4.1.9). Catalysed by leucine dehydrogenase: A0256_11750.
- (S)-3-Methyl-2-oxopentanoic acid => L-Isoleucine. L-Isoleucine + NAD+ + H2O <=> (S)-3-Methyl-2-oxopentanoic acid + Ammonia + NADH + H+ (R02196, EC 1.4.1.9). Catalysed by leucine dehydrogenase: A0256_11750.
- L-Leucine <=> 4-Methyl-2-oxopentanoate. L-Leucine + H2O + NAD+ <=> 4-Methyl-2-oxopentanoate + Ammonia + NADH + H+ (R01088, EC 1.4.1.9). Catalysed by leucine dehydrogenase: A0256_11750.
- L-Leucine <=> 4-Methyl-2-oxopentanoate. L-Leucine + 2-Oxoglutarate <=> 4-Methyl-2-oxopentanoate + L-Glutamate (R01090, EC 2.6.1.42). Catalysed by branched-chain amino acid aminotransferase: A0256_08130, A0256_21595.

## Modules complete in this genome
- Valine/isoleucine biosynthesis, pyruvate => valine / 2-oxobutanoate => isoleucine (M00019)
- Isoleucine biosynthesis, threonine => 2-oxobutanoate => isoleucine (M00570)
